Path2Models BMID000000140801: Sulfur metabolism
Organism: Nitratiruptor sp. (strain SB155-2)
9 reactions and 10 genes.
The model assigns no subsystems; reactions are grouped by the KEGG pathway of their KEGG reaction, so a group may be only a fragment of its pathway. Arrows are two-way because the pipeline did not curate directions.

1. O3-acetyl-L-serine:hydrogen-sulfide 2-amino-2-carboxyethyltransferase (MNXR30965_i), EC 2.5.1.47, 2.5.1.49, 2.5.1.65, 4.2.99.8
   acetate + L-cysteine zwitterion <=> O-acetyl-L-serine zwitterion + hydrogen sulfide  (intracellular)
   Genes: NIS_1469 or MetaCyc_GHA5_1514_MONOMER
   KEGG R00897

2. acetyl-CoA:L-serine O-acetyltransferase (MNXR4808_i), EC 2.3.1.30
   CoA + O-acetyl-L-serine zwitterion <=> acetyl-CoA(4-) + L-serine  (intracellular)
   Genes: NIS_0816 or MetaCyc_GHA5_853_MONOMER
   KEGG R00586

3. hydrogen-sulfide:NADP+ oxidoreductase (MNXR32737_i), EC 1.8.1.2, 1.8.2.2
   3 H2O + 3 NADP(+) + hydrogen sulfide <=> 3 H(+) + 3 NADPH + HSO(3)(-)  (intracellular)
   Genes: MetaCyc_GHA5_1481_MONOMER
   KEGG R00858

4. thiosulfate:cyanide sulfurtranserase (MNXR1326_i), EC 2.8.1.1
   H(+) + hydrogen cyanide + trioxidosulfanidosulfate(1-) <=> H(+) + isothiocyanic acid + HSO(3)(-)  (intracellular)
   Genes: MetaCyc_GHA5_1191_MONOMER or MetaCyc_GHA5_1653_MONOMER
   KEGG R01931

5. adenosine 3',5'-bisphosphate,sulfite:oxidized-thioredoxin oxidoreductase (3'-phosphoadenosine-5'-phosphosulfate -forming) (MNXR4102_i), EC 1.8.4.8
   H(+) + thioredoxin disulfide + adenosine 3',5'-bisphosphate + HSO(3)(-) <=> thioredoxin + 3'-phosphoadenosine-5'-phosphosulfate  (intracellular)
   Genes: MetaCyc_GHA5_1727_MONOMER
   KEGG R02021

6. ATP:adenylylsulfate 3'-phosphotransferase (MNXR513_i), EC 2.7.1.25
   H(+) + 3'-phosphoadenosine-5'-phosphosulfate + ADP <=> adenosine 5'-phosphosulfate + ATP  (intracellular)
   Genes: MetaCyc_GHA5_621_MONOMER
   KEGG R00509

7. ATP:sulfate adenylyltransferase (MNXR4764_i), EC 2.7.7.4
   H(+) + ATP + sulfate <=> diphosphate(3-) + adenosine 5'-phosphosulfate  (intracellular)
   Genes: NIS_0593 or MetaCyc_GHA5_621_MONOMER
   KEGG R00529

8. ADP:sulfate adenylyltransferase (MNXR4859_i), EC 2.7.7.5
   H(+) + sulfate + ADP <=> adenosine 5'-phosphosulfate + phosphate  (intracellular)
   Genes: NIS_0593
   KEGG R00530

9. Adenylylsulfate sulfohydrolase (MNXR5457_i), EC 3.6.2.1
   H2O + adenosine 5'-phosphosulfate <=> 2 H(+) + AMP + sulfate  (intracellular)
   Genes: NIS_0593
   KEGG R00531